De Novo Triacylglycerol Biosynthesis TG(20:2(11Z,14Z)/18:1(11Z)/20:2(11Z,14Z)) (SMP0034582, PW035484)

Organism: Homo sapiens
Category: Metabolic

Summary:
A triglyceride (TG, triacylglycerol, TAG, or triacylglyceride) is an ester derived from glycerol and three fatty acids. Triglycerides are the main constituents of body fat in humans and other animals, as well as vegetable fat. They are also present in the blood to enable the bidirectional transference of adipose fat and blood glucose from the liver, and are a major component of human skin oils. (Wikipedia) De novo biosynthesis of triglycerides is also known as the phosphatidic acid pathway, and it is mainly associated with the liver and adipose tissue. All membrane-localized enzymes are coloured dark green in the image. First, dihydroxyacetone phosphate (or glycerone phosphate) from glycolysis is used by the cytosolic enzyme glycerol-3-phosphate dehydrogenase [NAD(+)] to synthesize sn-glycerol 3-phosphate. Second, the mitochondrial outer membrane enzyme glycerol-3-phosphate acyltransferase esterifies an acyl-group to the sn-1 position of sn-glycerol 3-phosphate to form 1-acyl-sn-glycerol 3-phosphate (lysophosphatidic acid or LPA). The next three steps are localized to the endoplasmic reticulum membrane. The enzyme 1-acyl-sn-glycerol-3-phosphate acyltransferase converts LPA into phosphatidic acid (1,2-diacyl-sn-glycerol 3-phosphate) by esterifying an acyl-group to the sn-2 position of the glycerol backbone. Next, magnesium-dependent phosphatidate phosphatase catalyzes the conversion of phosphatidic acid into diacylglycerol. Last, the enzyme diacylglycerol O-acyltransferase synthesizes triacylglycerol from diacylglycerol and a fatty acyl-CoA.

Reactions and transport:
1. NADH + Dihydroxyacetone phosphate + Hydrogen Ion => NAD + Glycerol 3-phosphate; catalyst: Glycerol-3-phosphate dehydrogenase [NAD(+)], cytoplasmic (GPD1)
2. Eicosadienoyl-CoA + Glycerol 3-phosphate => Coenzyme A + LPA(20:2(11Z,14Z)/0:0); catalyst: Glycerol-3-phosphate acyltransferase 1, mitochondrial (GPAM)
3. LPA(20:2(11Z,14Z)/0:0) + cis-Vaccenoyl-CoA => Coenzyme A + PA(20:2(11Z,14Z)/18:1(11Z)); catalyst: 1-acyl-sn-glycerol-3-phosphate acyltransferase alpha (AGPAT1)
4. Water + PA(20:2(11Z,14Z)/18:1(11Z)) => DG(20:2(11Z,14Z)/18:1(11Z)/0:0) + Phosphate; catalyst: Phosphatidate phosphatase LPIN1 (LPIN1)
5. DG(20:2(11Z,14Z)/18:1(11Z)/0:0) + Eicosadienoyl-CoA => Coenzyme A + TG(20:2(11Z,14Z)/18:1(11Z)/20:2(11Z,14Z)); catalyst: Diacylglycerol O-acyltransferase 1 (DGAT1)

Linked pathways:
Glycolysis via Dihydroxyacetone phosphate

Proteins:
Glycerol-3-phosphate acyltransferase 1, mitochondrial (GPAM, Q9HCL2); Glycerol-3-phosphate dehydrogenase [NAD(+)], cytoplasmic (GPD1, P21695); 1-acyl-sn-glycerol-3-phosphate acyltransferase alpha (AGPAT1, Q99943); Diacylglycerol O-acyltransferase 1 (DGAT1, O75907); Phosphatidate phosphatase LPIN1 (LPIN1, Q14693)

Metabolites:
Coenzyme A; DG(20:2(11Z,14Z)/18:1(11Z)/0:0); Dihydroxyacetone phosphate; Eicosadienoyl-CoA; Glycerol 3-phosphate; Hydrogen Ion; LPA(20:2(11Z,14Z)/0:0); NAD; NADH; PA(20:2(11Z,14Z)/18:1(11Z)); Phosphate; TG(20:2(11Z,14Z)/18:1(11Z)/20:2(11Z,14Z)); Water; cis-Vaccenoyl-CoA

References:
PMID 18238778, PMID 21873652, PMID 16214399, PMID 8944226, PMID 24549054, PMID 7772607, PMID 14702039, PMID 17974005